Glycine, serine, alanine, and threonine metabolism in Acinetobacter johnsonii XBB1
Subsystem of EMBL GEMs Acinetobacter johnsonii XBB1, a genome-scale metabolic model of Acinetobacter johnsonii XBB1. It holds 3 reactions and 2 genes.
The model file names no subsystems; reactions are grouped by the subsystem or pathway that their identifiers have in BiGG, VMH, KEGG or MetaCyc, so a group may be only a fragment of its pathway.

- L-Homoserine + NAD+ <-> L-Aspartate 4-semialdehyde + H+ + NADH in the cytosol. HSDx (EC 1.1.1.3), encoded by WP_010325700.1.
- L-Allo-threonine -> Acetaldehyde + Glycine in the cytosol. L-allo-Threonine Aldolase (EC 4.1.2.5), encoded by WP_004982454.1.
- L-Threonine -> Acetaldehyde + Glycine in the cytosol. Threonine aldolase (EC 4.1.2.5), encoded by WP_004982454.1.